Pathway: Metabolic pathways - Devosia salina (part 8 of 8)
KEGG pathway dsal01100
Organism: Devosia salina (Prokaryotes > Bacteria > Alphaproteobacteria > Devosia)
Genes are placed on KEGG's reference pathway by orthology. The organism may not use every step.

## Further reactions
* O-Acetyl-L-homoserine <=> L-Homocysteine. O-Acetyl-L-homoserine + Hydrogen sulfide <=> L-Homocysteine + Acetate (R01287, EC 2.5.1.49). Catalysed by O-acetylhomoserine (thiol)-lyase: K1X15_20435.
* 5-Methylcytosine <=> Thymine. 5-Methylcytosine + H2O <=> Thymine + Ammonia (R01411, EC 3.5.4.1). Catalysed by cytosine/creatinine deaminase: K1X15_15315.
* 1,4-beta-D-Xylan <=> D-Xylose. D-Xylose + 1,4-beta-D-Xylan <=> 1,4-beta-D-Xylan + H2O (R01433, EC 3.2.1.37). Catalysed by xylan 1,4-beta-xylosidase: K1X15_20430.
* D-Xylose <=> D-Xylonolactone. D-Xylose + NAD+ <=> D-Xylonolactone + NADH + H+ (R01429, EC 1.1.1.175). Catalysed by D-xylose 1-dehydrogenase: K1X15_02220.
* D-Xylonate <=> 2-Dehydro-3-deoxy-D-xylonate. D-Xylonate <=> 2-Dehydro-3-deoxy-D-xylonate + H2O (R02429, EC 4.2.1.82). Catalysed by xylonate dehydratase: K1X15_08145.
* D-Xylose <=> D-Xylulose (R01432, EC 5.3.1.5). Catalysed by xylose isomerase: xylA.
* D-Xylose <=> Xylitol. Xylitol + Oxygen <=> D-Xylose + Hydrogen peroxide (R07152, EC 1.1.3.41). Catalysed by alditol oxidase: K1X15_10040.
* Cob(I)alamin <=> Cobamide coenzyme. ATP + Cob(I)alamin <=> Triphosphate + Cobamide coenzyme (R01492, EC 2.5.1.17). Catalysed by cob(I)alamin adenosyltransferase: K1X15_17950; cob(I)alamin adenosyltransferase: cobO.
* Deoxycytidine <=> dCMP. dCMP + H2O <=> Deoxycytidine + Orthophosphate (R01664, EC 3.1.3.5, 3.1.3.89, 3.1.3.-). Catalysed by 5'/3'-nucleotidase: surE; 5'-nucleotidase: K1X15_03295; pyrimidine 5'-nucleotidase: K1X15_15395; 5'-nucleotidase / UDP-sugar diphosphatase: K1X15_14755.
* Pyridoxal <=> Pyridoxine. Pyridoxine + NADP+ <=> Pyridoxal + NADPH + H+ (R01708, EC 1.1.1.65). Catalysed by pyridoxine 4-dehydrogenase: K1X15_17670.
* Pyridoxal <=> Pyridoxamine. Pyridoxamine + H2O + Oxygen <=> Pyridoxal + Ammonia + Hydrogen peroxide (R01710, EC 1.4.3.5). Catalysed by pyridoxamine 5'-phosphate oxidase: pdxH.
* Pyridoxal <=> Pyridoxine. Pyridoxine + Oxygen <=> Pyridoxal + Hydrogen peroxide (R01711, EC 1.4.3.5). Catalysed by pyridoxamine 5'-phosphate oxidase: pdxH.
* (R)-S-Lactoylglutathione <=> (R)-Lactate. (R)-S-Lactoylglutathione + H2O <=> Glutathione + (R)-Lactate (R01736, EC 3.1.2.6). Catalysed by hydroxyacylglutathione hydrolase: gloB (K1X15_18045).
* O-Acetyl-L-homoserine <=> L-Homoserine. Acetyl-CoA + L-Homoserine <=> CoA + O-Acetyl-L-homoserine (R01776, EC 2.3.1.31). Catalysed by homoserine O-succinyltransferase/O-acetyltransferase: metA.
* Quinate <=> 3-Dehydroquinate. Quinate + NAD+ <=> 3-Dehydroquinate + NADH + H+ (R01872, EC 1.1.1.24). Catalysed by quinate/shikimate dehydrogenase (NAD+): K1X15_06310.
* D-Glucosamine <=> D-Glucosamine 6-phosphate. ATP + D-Glucosamine <=> ADP + D-Glucosamine 6-phosphate (R01961, EC 2.7.1.8). Catalysed by glucosamine kinase: K1X15_02810.
* O-Acetyl-L-homoserine <=> L-Homocysteine. O-Acetyl-L-homoserine + Thiosulfate + Thioredoxin + H+ <=> L-Homocysteine + Sulfite + Thioredoxin disulfide + Acetate (R02026). Catalysed by O-acetylhomoserine (thiol)-lyase: K1X15_20435.
* Imidazole-4-acetaldehyde <=> Imidazole-4-acetate. Imidazole-4-acetaldehyde + NAD+ + H2O <=> Imidazole-4-acetate + NADH + H+ (R04065, EC 1.2.1.3). Catalysed by aldehyde dehydrogenase (NAD+): K1X15_01960, K1X15_19065.
* (S)-Lactaldehyde <=> (S)-Lactate. (S)-Lactaldehyde + NAD+ + H2O <=> (S)-Lactate + NADH + H+ (R01446, EC 1.2.1.22). Catalysed by lactaldehyde dehydrogenase / glycolaldehyde dehydrogenase: K1X15_10830.
* Nicotinamide-beta-riboside <=> Nicotinamide. Nicotinamide-beta-riboside + Orthophosphate <=> Nicotinamide + alpha-D-Ribose 1-phosphate (R02294, EC 2.4.2.1). Catalysed by purine-nucleoside phosphorylase: K1X15_01950; purine-nucleoside phosphorylase: deoD.
* Nicotinamide-beta-riboside <=> Nicotinamide D-ribonucleotide. Nicotinamide D-ribonucleotide + H2O <=> Nicotinamide-beta-riboside + Orthophosphate (R02323, EC 3.1.3.5). Catalysed by 5'/3'-nucleotidase: surE; 5'-nucleotidase / UDP-sugar diphosphatase: K1X15_14755.
* Nicotinamide D-ribonucleotide <=> NAD+. NAD+ + H2O <=> AMP + Nicotinamide D-ribonucleotide (R00103, EC 3.6.1.9). Catalysed by nucleoside triphosphate diphosphatase: mazG.
* Nicotinamide D-ribonucleotide <=> NAD+. ATP + Nicotinamide D-ribonucleotide <=> Diphosphate + NAD+ (R00137, EC 2.7.7.18). Catalysed by nicotinate-nucleotide adenylyltransferase: K1X15_19300.
* Nicotinamide D-ribonucleotide <=> Nicotinate D-ribonucleotide. Nicotinamide D-ribonucleotide + H2O <=> Nicotinate D-ribonucleotide + Ammonia (R02322, EC 3.5.1.42). Catalysed by nicotinamide-nucleotide amidase: K1X15_08370.
* L-Rhamnose <=> L-Rhamnulose (R02437, EC 5.3.1.14). Catalysed by L-rhamnose isomerase / sugar isomerase: rhaI (K1X15_04710).
* 2-Dehydro-3-deoxy-L-rhamnonate <=> 2,4-Diketo-3-deoxy-L-fuconate. 2-Dehydro-3-deoxy-L-rhamnonate + NAD+ <=> 2,4-Diketo-3-deoxy-L-fuconate + NADH + H+ (R11339, EC 1.1.1.401). Catalysed by 2-dehydro-3-deoxy-L-rhamnonate dehydrogenase (NAD+): K1X15_16270.
* Deoxycytidine <=> Deoxyuridine. Deoxycytidine + H2O <=> Deoxyuridine + Ammonia (R02485, EC 3.5.4.5). Catalysed by cytidine deaminase: K1X15_01945.
* Deoxyuridine <=> dUMP. ATP + Deoxyuridine <=> ADP + dUMP (R02099, EC 2.7.1.21). Catalysed by thymidine kinase: K1X15_14130.
* Deoxyuridine <=> dUMP. dUMP + H2O <=> Deoxyuridine + Orthophosphate (R02102, EC 3.1.3.5, 3.1.3.89, 3.1.3.-). Catalysed by 5'/3'-nucleotidase: surE; 5'-nucleotidase: K1X15_03295; pyrimidine 5'-nucleotidase: K1X15_15395; 5'-nucleotidase / UDP-sugar diphosphatase: K1X15_14755.
* Deoxyuridine <=> Uracil. Deoxyuridine + Orthophosphate <=> Uracil + 2-Deoxy-D-ribose 1-phosphate (R02484, EC 2.4.2.4, 2.4.2.1). Catalysed by thymidine phosphorylase: deoA; purine-nucleoside phosphorylase: K1X15_01950; purine-nucleoside phosphorylase: deoD.
* (R)-Lactaldehyde <=> Methylglyoxal. (R)-Lactaldehyde + NAD+ <=> Methylglyoxal + NADH + H+ (R02527, EC 1.1.1.79). Catalysed by glyoxylate/hydroxypyruvate reductase: K1X15_02075.
* (R)-S-Lactoylglutathione <=> Methylglyoxal. (R)-S-Lactoylglutathione <=> Glutathione + Methylglyoxal (R02530, EC 4.4.1.5). Catalysed by lactoylglutathione lyase: K1X15_06670, K1X15_16950.
* beta-D-Fructose 6-phosphate <=> alpha-D-Glucose 6-phosphate. alpha-D-Glucose 6-phosphate <=> beta-D-Fructose 6-phosphate (R02740, EC 5.3.1.9). Catalysed by glucose-6-phosphate isomerase: pgi.
* 2-Deoxy-D-ribose 1-phosphate <=> 2-Deoxy-D-ribose 5-phosphate (R02749, EC 5.4.2.7). Catalysed by phosphopentomutase: K1X15_01970.
* 2-Deoxy-D-ribose 5-phosphate <=> D-Glyceraldehyde 3-phosphate. 2-Deoxy-D-ribose 5-phosphate <=> D-Glyceraldehyde 3-phosphate + Acetaldehyde (R01066, EC 4.1.2.4). Catalysed by deoxyribose-phosphate aldolase: deoC (K1X15_01955).
* 2-Deoxy-D-ribose 5-phosphate <=> Deoxyribose. 2-Deoxy-D-ribose 5-phosphate + ADP <=> Deoxyribose + ATP (R02750, EC 2.7.1.15). Catalysed by ribokinase: K1X15_21085.
* 3-Oxoacyl-[acyl-carrier protein] <=> (3R)-3-Hydroxyacyl-[acyl-carrier protein]. (3R)-3-Hydroxyacyl-[acyl-carrier protein] + NADP+ <=> 3-Oxoacyl-[acyl-carrier protein] + NADPH + H+ (R02767, EC 1.1.1.100). Catalysed by 3-oxoacyl-[acyl-carrier protein] reductase: K1X15_04440, fabG.
* (3R)-3-Hydroxyacyl-[acyl-carrier protein] <=> trans-2,3-Dehydroacyl-[acyl-carrier protein]. (3R)-3-Hydroxyacyl-[acyl-carrier protein] <=> trans-2,3-Dehydroacyl-[acyl-carrier protein] + H2O (R10208, EC 4.2.1.59). Catalysed by 3-hydroxyacyl-[acyl-carrier protein] dehydratase / trans-2-decenoyl-[acyl-carrier protein] isomerase: fabA; 3-hydroxyacyl-[acyl-carrier-protein] dehydratase: fabZ.
* UDP-N-acetylmuramoyl-L-alanyl-gamma-D-glutamyl-L-lysine <=> UDPMurNAc(oyl-L-Ala-D-gamma-Glu-L-Lys-D-Ala-D-Ala). ATP + UDP-N-acetylmuramoyl-L-alanyl-gamma-D-glutamyl-L-lysine + D-Alanyl-D-alanine <=> ADP + Orthophosphate + UDPMurNAc(oyl-L-Ala-D-gamma-Glu-L-Lys-D-Ala-D-Ala) (R04573, EC 6.3.2.10). Catalysed by UDP-N-acetylmuramoyl-tripeptide--D-alanyl-D-alanine ligase: K1X15_12230.
* UDPMurNAc(oyl-L-Ala-D-gamma-Glu-L-Lys-D-Ala-D-Ala) <=> MurAc(oyl-L-Ala-D-gamma-Glu-L-Lys-D-Ala-D-Ala)-diphospho-undecaprenol. UDPMurNAc(oyl-L-Ala-D-gamma-Glu-L-Lys-D-Ala-D-Ala) + di-trans,poly-cis-Undecaprenyl phosphate <=> UMP + MurAc(oyl-L-Ala-D-gamma-Glu-L-Lys-D-Ala-D-Ala)-diphospho-undecaprenol (R05629, EC 2.7.8.13). Catalysed by phospho-N-acetylmuramoyl-pentapeptide-transferase: mraY.
* MurAc(oyl-L-Ala-D-gamma-Glu-L-Lys-D-Ala-D-Ala)-diphospho-undecaprenol <=> Undecaprenyl-diphospho-N-acetylmuramoyl-(N-acetylglucosamine)-L-alanyl-gamma-D-glutamyl-L-lysyl-D-alanyl-D-alanine. MurAc(oyl-L-Ala-D-gamma-Glu-L-Lys-D-Ala-D-Ala)-diphospho-undecaprenol + UDP-N-acetyl-alpha-D-glucosamine <=> Undecaprenyl-diphospho-N-acetylmuramoyl-(N-acetylglucosamine)-L-alanyl-gamma-D-glutamyl-L-lysyl-D-alanyl-D-alanine + UDP (R05662, EC 2.4.1.227). Catalysed by UDP-N-acetylglucosamine--N-acetylmuramyl-(pentapeptide) pyrophosphoryl-undecaprenol N-acetylglucosamine transferase: murG.
* XTP <=> Xanthosine 5'-phosphate. XTP + H2O <=> Xanthosine 5'-phosphate + Diphosphate (R02720, EC 3.6.1.66). Catalysed by XTP/dITP diphosphohydrolase: K1X15_20275.
* Pantetheine <=> Pantetheine 4'-phosphate. ATP + Pantetheine <=> ADP + Pantetheine 4'-phosphate (R02971, EC 2.7.1.33). Catalysed by type I pantothenate kinase: coaA.
* UDP-N-acetylmuramoyl-L-alanine <=> UDP-N-acetylmuramate. ATP + UDP-N-acetylmuramate + L-Alanine <=> ADP + Orthophosphate + UDP-N-acetylmuramoyl-L-alanine (R03193, EC 6.3.2.8). Catalysed by UDP-N-acetylmuramate--alanine ligase: murC (K1X15_12210).
* 4-Trimethylammoniobutanal <=> 4-Trimethylammoniobutanoate. 4-Trimethylammoniobutanal + NAD+ + H2O <=> 4-Trimethylammoniobutanoate + NADH + H+ (R03283, EC 1.2.1.3). Catalysed by aldehyde dehydrogenase (NAD+): K1X15_01960, K1X15_19065.
* 2-Carboxy-2,5-dihydro-5-oxofuran-2-acetate <=> 3-Carboxy-cis,cis-muconate (R03307, EC 5.5.1.2). Catalysed by 3-carboxy-cis,cis-muconate cycloisomerase: K1X15_01105, K1X15_10285.
* 3-Carboxy-cis,cis-muconate <=> 3,4-Dihydroxybenzoate. 3,4-Dihydroxybenzoate + Oxygen <=> 3-Carboxy-cis,cis-muconate (R01631, EC 1.13.11.3). Catalysed by protocatechuate 3,4-dioxygenase, alpha subunit: pcaG (K1X15_01100); protocatechuate 3,4-dioxygenase, beta subunit: pcaH (K1X15_01095).
* 2-Carboxy-2,5-dihydro-5-oxofuran-2-acetate <=> 2-Oxo-2,3-dihydrofuran-5-acetate. 2-Carboxy-2,5-dihydro-5-oxofuran-2-acetate <=> 2-Oxo-2,3-dihydrofuran-5-acetate + CO2 (R03470, EC 4.1.1.44). Catalysed by 4-carboxymuconolactone decarboxylase: pcaC (K1X15_01090).
* 2',3'-Cyclic AMP <=> 3'-AMP. 2',3'-Cyclic AMP + H2O <=> 3'-AMP (R03537, EC 3.1.4.16). Catalysed by 2',3'-cyclic-nucleotide 2'-phosphodiesterase / 3'-nucleotidase: K1X15_13860; 2',3'-cyclic-nucleotide 2'-phosphodiesterase: K1X15_16080.
* 3'-AMP <=> Adenosine. 3'-AMP + H2O <=> Adenosine + Orthophosphate (R01562, EC 3.1.3.6). Catalysed by 2',3'-cyclic-nucleotide 2'-phosphodiesterase / 3'-nucleotidase: K1X15_13860; 5'/3'-nucleotidase: surE.
* 2',3'-Cyclic UMP <=> 3'-UMP. 2',3'-Cyclic UMP + H2O <=> 3'-UMP (R03538, EC 3.1.4.16). Catalysed by 2',3'-cyclic-nucleotide 2'-phosphodiesterase / 3'-nucleotidase: K1X15_13860; 2',3'-cyclic-nucleotide 2'-phosphodiesterase: K1X15_16080.
* 3'-UMP <=> Uridine. 3'-UMP + H2O <=> Uridine + Orthophosphate (R01877, EC 3.1.3.6). Catalysed by 2',3'-cyclic-nucleotide 2'-phosphodiesterase / 3'-nucleotidase: K1X15_13860; 5'/3'-nucleotidase: surE.
* Cyanate <=> Carbamate. Cyanate + H+ + HCO3- <=> CO2 + Carbamate (R03546, EC 4.2.1.104). Catalysed by cyanate lyase: cynS (K1X15_04770).
* Carbamate <=> Carbamoyl phosphate. ATP + Carbamate <=> ADP + Carbamoyl phosphate (R01395, EC 6.3.5.5). Catalysed by carbamoyl-phosphate synthase large subunit: carB; carbamoyl-phosphate synthase small subunit: carA.
* L-Selenocysteine <=> L-Alanine + Hydrogen selenide. L-Selenocysteine + Reduced acceptor <=> Hydrogen selenide + L-Alanine + Acceptor (R03599, EC 4.4.1.16). Catalysed by cysteine desulfurase / selenocysteine lyase: K1X15_07715.
* 2-Dehydro-3-deoxy-L-fuconate <=> L-Fuconate. L-Fuconate <=> 2-Dehydro-3-deoxy-L-fuconate + H2O (R03688, EC 4.2.1.68). Catalysed by L-fuconate dehydratase: K1X15_01145.
* Phylloquinone <=> Phylloquinol. Phylloquinone + NADH + H+ <=> Phylloquinol + NAD+ (R03816, EC 1.6.5.2). Catalysed by NAD(P)H dehydrogenase (quinone): wrbA; NAD(P)H dehydrogenase (quinone): K1X15_09235.
* Glutaminyl-tRNA <=> L-Glutamyl-tRNA(Gln). Glutaminyl-tRNA + L-Glutamate + Orthophosphate + ADP <=> L-Glutamyl-tRNA(Gln) + L-Glutamine + ATP + H2O (R03905, EC 6.3.5.7). Catalysed by aspartyl-tRNA(Asn)/glutamyl-tRNA(Gln) amidotransferase subunit A: gatA (K1X15_08535); aspartyl-tRNA(Asn)/glutamyl-tRNA(Gln) amidotransferase subunit B: gatB (K1X15_08510); aspartyl-tRNA(Asn)/glutamyl-tRNA(Gln) amidotransferase subunit C: gatC (K1X15_08550).
* 2',3'-Cyclic CMP <=> 3'-CMP. 2',3'-Cyclic CMP + H2O <=> 3'-CMP (R03929, EC 3.1.4.16). Catalysed by 2',3'-cyclic-nucleotide 2'-phosphodiesterase / 3'-nucleotidase: K1X15_13860; 2',3'-cyclic-nucleotide 2'-phosphodiesterase: K1X15_16080.
* 3'-CMP <=> Cytidine. 3'-CMP + H2O <=> Cytidine + Orthophosphate (R02370, EC 3.1.3.6). Catalysed by 2',3'-cyclic-nucleotide 2'-phosphodiesterase / 3'-nucleotidase: K1X15_13860; 5'/3'-nucleotidase: surE.
* 3-Hydroxyisovaleryl-CoA <=> 3-Methylcrotonyl-CoA. 3-Hydroxyisovaleryl-CoA <=> 3-Methylcrotonyl-CoA + H2O (R04137, EC 4.2.1.17). Catalysed by 3-hydroxyacyl-CoA dehydrogenase / enoyl-CoA hydratase / 3-hydroxybutyryl-CoA epimerase: K1X15_17095.
* Globoside <=> alpha-D-Galactosyl-(1->4)-beta-D-galactosyl-(1->4)-beta-D-glucosyl-(1<->1)-ceramide. alpha-D-Galactosyl-(1->4)-beta-D-galactosyl-(1->4)-beta-D-glucosyl-(1<->1)-ceramide + N-Acetyl-D-galactosamine <=> Globoside + H2O (R04184, EC 3.2.1.52). Catalysed by hexosaminidase: K1X15_01210.
* alpha-D-Galactosyl-(1->4)-beta-D-galactosyl-(1->4)-beta-D-glucosyl-(1<->1)-ceramide <=> Lactosylceramide. alpha-D-Galactosyl-(1->4)-beta-D-galactosyl-(1->4)-beta-D-glucosyl-(1<->1)-ceramide + H2O <=> D-Galactose + Lactosylceramide (R03618, EC 3.2.1.22). Catalysed by alpha-galactosidase: K1X15_04580, K1X15_14385.
* (2S,3S)-3-Hydroxy-2-methylbutanoyl-CoA <=> 2-Methylacetoacetyl-CoA. (2S,3S)-3-Hydroxy-2-methylbutanoyl-CoA + NAD+ <=> 2-Methylacetoacetyl-CoA + NADH + H+ (R04203, EC 1.1.1.35). Catalysed by 3-hydroxyacyl-CoA dehydrogenase / enoyl-CoA hydratase / 3-hydroxybutyryl-CoA epimerase: K1X15_17095.
* (2S,3S)-3-Hydroxy-2-methylbutanoyl-CoA <=> 2-Methylbut-2-enoyl-CoA. (2S,3S)-3-Hydroxy-2-methylbutanoyl-CoA <=> 2-Methylbut-2-enoyl-CoA + H2O (R04204, EC 4.2.1.17). Catalysed by 3-hydroxyacyl-CoA dehydrogenase / enoyl-CoA hydratase / 3-hydroxybutyryl-CoA epimerase: K1X15_17095.
* 2-Methylbut-2-enoyl-CoA <=> (S)-2-Methylbutanoyl-CoA. (S)-2-Methylbutanoyl-CoA + Acceptor <=> 2-Methylbut-2-enoyl-CoA + Reduced acceptor (R03172, EC 1.3.8.1). Catalysed by butyryl-CoA dehydrogenase: K1X15_01010.
* N-Acetyl-D-galactosaminyl-(N-acetylneuraminyl)-D-galactosyl-D-glucosylceramide <=> GM3. N-Acetyl-D-galactosaminyl-(N-acetylneuraminyl)-D-galactosyl-D-glucosylceramide + H2O <=> GM3 + N-Acetyl-D-galactosamine (R04586, EC 3.2.1.52). Catalysed by hexosaminidase: K1X15_01210.
* 5-Hydroxyindoleacetaldehyde <=> 5-Hydroxyindoleacetate. 5-Hydroxyindoleacetaldehyde + NAD+ + H2O <=> 5-Hydroxyindoleacetate + H+ + NADH (R04903, EC 1.2.1.3). Catalysed by aldehyde dehydrogenase (NAD+): K1X15_01960, K1X15_19065.
* L-Selenocystathionine <=> Selenohomocysteine. L-Selenocystathionine + H2O <=> Selenohomocysteine + Ammonia + Pyruvate (R04941, EC 4.4.1.13). Catalysed by cysteine-S-conjugate beta-lyase: metC.
* Selenohomocysteine <=> L-Selenomethionine. Selenohomocysteine + 5-Methyltetrahydropteroyltri-L-glutamate <=> L-Selenomethionine + Tetrahydropteroyltri-L-glutamate (R09365, EC 2.1.1.13). Catalysed by 5-methyltetrahydrofolate--homocysteine methyltransferase: metH.
* L-Selenomethionine <=> Selenomethionyl-tRNA(Met). ATP + L-Selenomethionine + tRNA(Met) <=> AMP + Diphosphate + Selenomethionyl-tRNA(Met) (R04773, EC 6.1.1.10). Catalysed by methionyl-tRNA synthetase: metG (K1X15_08300).
* GA2 <=> Lactosylceramide. GA2 + H2O <=> Lactosylceramide + N-Acetyl-D-galactosamine (R03492, EC 3.2.1.52). Catalysed by hexosaminidase: K1X15_01210.
* 2',3'-Cyclic GMP <=> Guanosine 3'-phosphate. 2',3'-Cyclic GMP + H2O <=> Guanosine 3'-phosphate (R05135, EC 3.1.4.16). Catalysed by 2',3'-cyclic-nucleotide 2'-phosphodiesterase / 3'-nucleotidase: K1X15_13860; 2',3'-cyclic-nucleotide 2'-phosphodiesterase: K1X15_16080.
* Guanosine 3'-phosphate <=> Guanosine. Guanosine 3'-phosphate + H2O <=> Guanosine + Orthophosphate (R02148, EC 3.1.3.6). Catalysed by 2',3'-cyclic-nucleotide 2'-phosphodiesterase / 3'-nucleotidase: K1X15_13860; 5'/3'-nucleotidase: surE.
* trans-3-Chloroacrylic acid <=> trans-3-Chloroallyl aldehyde. trans-3-Chloroallyl aldehyde + H2O <=> trans-3-Chloroacrylic acid + 2 H+ (R05237, EC 1.2.1.3). Catalysed by aldehyde dehydrogenase (NAD+): K1X15_01960, K1X15_19065.
* trans-3-Chloroallyl aldehyde <=> trans-3-Chloro-2-propene-1-ol. trans-3-Chloro-2-propene-1-ol + NAD+ <=> trans-3-Chloroallyl aldehyde + NADH + H+ (R05233, EC 1.1.1.1). Catalysed by S-(hydroxymethyl)glutathione dehydrogenase / alcohol dehydrogenase: K1X15_10060.
* cis-3-Chloroacrylic acid <=> cis-3-Chloroallyl aldehyde. cis-3-Chloroallyl aldehyde + H2O <=> cis-3-Chloroacrylic acid + 2 H+ (R05238, EC 1.2.1.3). Catalysed by aldehyde dehydrogenase (NAD+): K1X15_01960, K1X15_19065.
* cis-3-Chloroallyl aldehyde <=> cis-3-Chloro-2-propene-1-ol. cis-3-Chloro-2-propene-1-ol + NAD+ <=> cis-3-Chloroallyl aldehyde + NADH + H+ (R05234, EC 1.1.1.1). Catalysed by S-(hydroxymethyl)glutathione dehydrogenase / alcohol dehydrogenase: K1X15_10060.
* Chloroacetic acid <=> Chloroacetaldehyde. Chloroacetaldehyde + NAD+ + H2O <=> Chloroacetic acid + NADH + H+ (R05286, EC 1.2.1.3). Catalysed by aldehyde dehydrogenase (NAD+): K1X15_01960, K1X15_19065.
* Chloroacetic acid <=> Glycolate. Chloroacetic acid + H2O <=> Glycolate + Hydrochloric acid (R05287, EC 3.8.1.2). Catalysed by 2-haloacid dehalogenase: K1X15_01980.
* 4-Chlorocatechol <=> 5-Chloro-2-hydroxymuconic semialdehyde. 4-Chlorocatechol + Oxygen <=> 5-Chloro-2-hydroxymuconic semialdehyde (R05406, EC 1.13.11.2). Catalysed by catechol 2,3-dioxygenase: K1X15_01300.
* Cobalt-precorrin 3 <=> Cobalt-precorrin 4. Cobalt-precorrin 3 + S-Adenosyl-L-methionine <=> Cobalt-precorrin 4 + S-Adenosyl-L-homocysteine (R05809, EC 2.1.1.131). Catalysed by precorrin-3B C17-methyltransferase / cobalt-factor III methyltransferase: K1X15_04455.
* L-Allothreonine <=> Glycine. L-Allothreonine <=> Glycine + Acetaldehyde (R06171, EC 4.1.2.48). Catalysed by threonine aldolase: ltaE.
* 1D-chiro-Inositol <=> 1-Keto-D-chiro-inositol. 1D-chiro-Inositol + NAD+ <=> 1-Keto-D-chiro-inositol + NADH + H+ (R09951, EC 1.1.1.369). Catalysed by myo-inositol 2-dehydrogenase / D-chiro-inositol 1-dehydrogenase: iolG.
* Linamarin <=> Acetone cyanohydrin. Linamarin + H2O <=> Acetone cyanohydrin + beta-D-Glucose (R10040, EC 3.2.1.21). Catalysed by beta-glucosidase: K1X15_07035; beta-glucosidase: K1X15_02510.
* 2-Dehydro-3-deoxy-L-fuconate <=> 2,4-Diketo-3-deoxy-L-fuconate. 2-Dehydro-3-deoxy-L-fuconate + NAD+ <=> 2,4-Diketo-3-deoxy-L-fuconate + NADH + H+ (R10690, EC 1.1.1.434). Catalysed by 2-dehydro-3-deoxy-L-fuconate 4-dehydrogenase: K1X15_01140.
* Propan-2-ol <=> Acetone. Propan-2-ol + NAD+ <=> Acetone + NADH + H+ (R10703, EC 1.1.1.-). Catalysed by NAD+-dependent secondary alcohol dehydrogenase Adh1: K1X15_18745.
* L-Allothreonine <=> L-2-Amino-3-oxobutanoic acid. L-Allothreonine + NADP+ <=> L-2-Amino-3-oxobutanoic acid + NADPH + H+ (R10851, EC 1.1.1.381). Catalysed by 3-hydroxy acid dehydrogenase / malonic semialdehyde reductase: K1X15_15210.
* (S)-2-Aminobutanoate <=> 2-Oxobutanoate. (S)-2-Aminobutanoate + 2-Oxoglutarate <=> 2-Oxobutanoate + L-Glutamate (R10991, EC 2.6.1.42). Catalysed by branched-chain amino acid aminotransferase: K1X15_14310.
* (S)-2-Aminobutanoate <=> gamma-L-Glutamyl-L-2-aminobutyrate. ATP + L-Glutamate + (S)-2-Aminobutanoate <=> ADP + Orthophosphate + gamma-L-Glutamyl-L-2-aminobutyrate (R10993, EC 6.3.2.2). Catalysed by glutamate---cysteine ligase: K1X15_02900.
* gamma-L-Glutamyl-L-2-aminobutyrate <=> Ophthalmate. ATP + gamma-L-Glutamyl-L-2-aminobutyrate + Glycine <=> ADP + Orthophosphate + Ophthalmate (R10994, EC 6.3.2.3). Catalysed by glutathione synthase: gshB.
* Acyl-[acyl-carrier protein] <=> Acyl phosphate. Acyl-[acyl-carrier protein] + Orthophosphate <=> Acyl phosphate + Acyl-carrier protein (R12240, EC 2.3.1.274). Catalysed by phosphate acyltransferase: plsX (K1X15_06215).
* UDP-N-acetylmuramoyl-L-alanine <=> UDP-N-acetyl-alpha-D-muramoyl-L-alanyl-L-glutamate. ATP + UDP-N-acetylmuramoyl-L-alanine + L-Glutamate <=> ADP + Orthophosphate + UDP-N-acetyl-alpha-D-muramoyl-L-alanyl-L-glutamate (R12272, EC 6.3.2.53). Catalysed by UDP-N-acetylmuramoyl-L-alanine---L-glutamate ligase: murD (K1X15_14525).
* UDP-N-acetyl-alpha-D-muramoyl-L-alanyl-L-glutamate <=> UDP-N-acetylmuramoyl-L-alanyl-D-glutamate. ATP + UDP-N-acetyl-alpha-D-muramoyl-L-alanyl-L-glutamate + H2O <=> AMP + Diphosphate + UDP-N-acetylmuramoyl-L-alanyl-D-glutamate (R12271, EC 5.1.1.23). Catalysed by UDP-N-acetyl-alpha-D-muramoyl-L-alanyl-L-glutamate epimerase: K1X15_14520.
* Daidzin <=> Daidzein. Daidzin + H2O <=> Daidzein + beta-D-Glucose (R13051, EC 3.2.1.21). Catalysed by beta-glucosidase: K1X15_07035; beta-glucosidase: K1X15_02510.
* Acyl-[acyl-carrier protein] + Malonyl-[acyl-carrier protein] <=> 3-Oxoacyl-[acyl-carrier protein] + CO2 + Acyl-carrier protein (R02768, EC 2.3.1.179, 2.3.1.41). Catalysed by 3-oxoacyl-[acyl-carrier-protein] synthase I: fabB; 3-oxoacyl-[acyl-carrier-protein] synthase II: fabF.

## Other genes on the map
* ccoN (K1X15_15440): cytochrome-c oxidase, cbb3-type subunit I [K00404; EC 7.1.1.9]
* ccoO (K1X15_15445): cytochrome-c oxidase, cbb3-type subunit II [K00405]
* ccoP (K1X15_15455): cytochrome-c oxidase, cbb3-type subunit III [K00406]
* K1X15_15450: cbb3-type cytochrome c oxidase subunit 3 [K00407]
* petA (K1X15_14450): ubiquinol-cytochrome c reductase iron-sulfur subunit [K00411; EC 7.1.1.8]
* K1X15_14445: cytochrome b/b6 [K00412]
* K1X15_14440: cytochrome c1 [K00413]
* cydX (K1X15_04680): cytochrome bd-I oxidase subunit CydX [K00424; EC 7.1.1.7]
* K1X15_03085: F0F1 ATP synthase subunit A [K02108]
* K1X15_03070: ATP F0F1 synthase subunit B [K02109]
* K1X15_03075: F0F1 ATP synthase subunit B [K02109]
* K1X15_03080: F0F1 ATP synthase subunit C [K02110]
* atpA (K1X15_19360): F0F1 ATP synthase subunit alpha [K02111; EC 7.1.2.2, 7.2.2.1]
* atpD (K1X15_19350): F0F1 ATP synthase subunit beta [K02112; EC 7.1.2.2, 7.2.2.1]
* K1X15_19365: F0F1 ATP synthase subunit delta [K02113]
* K1X15_19345: F0F1 ATP synthase subunit epsilon [K02114]
* K1X15_19355: F0F1 ATP synthase subunit gamma [K02115]
* K1X15_02985: cytochrome c oxidase assembly protein [K02258]
* ctaD (K1X15_02970): cytochrome c oxidase subunit I [K02274; EC 7.1.1.9]
* coxB (K1X15_02965): cytochrome c oxidase subunit II [K02275; EC 7.1.1.9]
* coxB (K1X15_03925): cytochrome c oxidase subunit II [K02275; EC 7.1.1.9]
* coxB (K1X15_15755): cytochrome c oxidase subunit II [K02275; EC 7.1.1.9]
* K1X15_02990: cytochrome c oxidase subunit 3 [K02276; EC 7.1.1.9]
* K1X15_17335: ribose ABC transporter [K02431; EC 5.1.3.29]
* K1X15_04075: O-antigen ligase family protein [K02847; EC 2.4.99.26]
* K1X15_12240: penicillin-binding protein 2 [K03587; EC 3.4.16.4]
* K1X15_18080: transglycosylase domain-containing protein [K03814; EC 2.4.99.28]
* K1X15_17485: aromatic ring-hydroxylating dioxygenase subunit alpha [K03862; EC 1.14.13.82]
* K1X15_17475: PDR/VanB family oxidoreductase [K03863]
* K1X15_05265: NAD(P)/FAD-dependent oxidoreductase [K03885; EC 1.6.5.9]
* K1X15_00050: PBP1A family penicillin-binding protein [K05366; EC 2.4.99.28, 3.4.16.4]
* K1X15_05015: PBP1A family penicillin-binding protein [K05366; EC 2.4.99.28, 3.4.16.4]
* K1X15_08730: penicillin-binding protein 1A [K05366; EC 2.4.99.28, 3.4.16.4]
* K1X15_08290: D-alanyl-D-alanine carboxypeptidase [K07258; EC 3.4.16.4]
* K1X15_02080: cytochrome c family protein [K08738]
* ctaD (K1X15_03920): cytochrome c oxidase subunit I [K15408; EC 7.1.1.9]
* ctaD (K1X15_15745): cytochrome c oxidase subunit I [K15408; EC 7.1.1.9]
* K1X15_05475: AGE family epimerase/isomerase [K18479; EC 5.3.1.31]
* K1X15_03785: SCP2 sterol-binding domain-containing protein [K24843]

## Modules complete in this genome
* Valine/isoleucine biosynthesis, pyruvate => valine / 2-oxobutanoate => isoleucine (M00019)
* Serine biosynthesis, glycerate-3P => serine (M00020)
* Cysteine biosynthesis, serine => cysteine (M00021)
* Shikimate pathway, phosphoenolpyruvate + erythrose-4P => chorismate (M00022)
* Tryptophan biosynthesis, chorismate => tryptophan (M00023)
* Tetrahydrofolate biosynthesis, GTP => THF (M00126)
* Ornithine biosynthesis, glutamate => ornithine (M00028)
* De novo purine biosynthesis, PRPP + glutamine => IMP (M00048)
* Adenine ribonucleotide biosynthesis, IMP => ADP,ATP (M00049)
* Guanine ribonucleotide biosynthesis, IMP => GDP,GTP (M00050)
* Pyrimidine ribonucleotide biosynthesis, UMP => UDP/UTP,CDP/CTP (M00052)
* Cytochrome c oxidase, cbb3-type (M00156)
* Polyamine biosynthesis, arginine => ornithine => putrescine (M00134)
* Ectoine biosynthesis, aspartate => ectoine (M00033)
* beta-Oxidation, acyl-CoA synthesis (M00086)
* Glucuronate degradation, glucuronate => pyruvate + glyceraldehyde-3P (M00061)
* Cytochrome bd ubiquinol oxidase (M00153)
* NADH:quinone oxidoreductase, prokaryotes (M00144)
* Succinate dehydrogenase, prokaryotes (M00149)
* Citrate cycle, first carbon oxidation, oxaloacetate => 2-oxoglutarate (M00010)
* Citrate cycle, second carbon oxidation, 2-oxoglutarate => oxaloacetate (M00011)
* Glyoxylate cycle (M00012)
* Glycolysis, core module involving three-carbon compounds (M00002)
* Gluconeogenesis, oxaloacetate => fructose-6P (M00003)
* Pentose phosphate pathway (Pentose phosphate cycle) (M00004)
* PRPP biosynthesis, ribose-5P => PRPP (M00005)
* Pentose phosphate pathway, oxidative phase, glucose-6P => ribulose-5P (M00006)
* NAD biosynthesis, aspartate => quinolinate => NAD (M00115)
* Glutathione biosynthesis, glutamate => glutathione (M00118)
* Pentose phosphate pathway, non-oxidative phase, fructose-6P => ribose-5P (M00007)
* Entner-Doudoroff pathway, glucose-6P => glyceraldehyde-3P + pyruvate (M00008)
* Citrate cycle (TCA cycle, Krebs cycle) (M00009)
* Proline biosynthesis, glutamate => proline (M00015)
* Lysine biosynthesis, succinyl-DAP pathway, aspartate => lysine (M00016)
* Coenzyme A biosynthesis, pantothenate => CoA (M00120)
* Propanoyl-CoA metabolism, propanoyl-CoA => succinyl-CoA (M00741)
* Assimilatory sulfate reduction, sulfate => H2S (M00176)
* Cytochrome bc1 complex respiratory unit (M00151)
* Cytochrome c oxidase, prokaryotes (M00155)
* Galactonate degradation, De Ley-Doudoroff pathway, galactonate => glycerate-3P (M00552)
* Glycine cleavage system (M00621)
* Assimilatory nitrate reduction, nitrate => ammonia (M00531)
* Trehalose biosynthesis, D-glucose-1P => trehalose (M00565)
* Isoleucine biosynthesis, threonine => 2-oxobutanoate => isoleucine (M00570)
* F-type ATPase, prokaryotes and chloroplasts (M00157)
* Leucine biosynthesis, 2-oxoisovalerate => 2-oxoisocaproate (M00432)
* Fatty acid biosynthesis, initiation (M00082)
* Fatty acid biosynthesis, elongation (M00083)
* Pyruvate oxidation, pyruvate => acetyl-CoA (M00307)
* Phthalate degradation, phthalate => protocatechuate (M00623)
* CAM (Crassulacean acid metabolism), light (M00169)
* Arginine biosynthesis, ornithine => arginine (M00844)
* Glycogen biosynthesis, glucose-1P => glycogen/starch (M00854)
* Lipoic acid biosynthesis, plants and bacteria, octanoyl-ACP => dihydrolipoyl-E2/H (M00881)
* Molybdenum cofactor biosynthesis, GTP => molybdenum cofactor (M00880)
* Proline degradation, proline => glutamate (M00970)
* Guanine ribonucleotide degradation, GMP => Urate (M00959)
* Cobalamin biosynthesis, aerobic, uroporphyrinogen III => precorrin 2 => cobyrinate a,c-diamide (M00925)
* UDP-GlcNAc biosynthesis, prokaryotes, Fru-6P => UDP-GlcNAc (M00909)
* Adenine ribonucleotide degradation, AMP => Urate (M00958)
* UDP-MurNAc biosynthesis, Fru-6P => UDP-MurNAc (M00995)
* PreQ1 biosynthesis, GTP => 7-Aminomethyl-7-deazaguanine (M00988)
* UDP-GlcA/GalA biosynthesis, UDP-Glc => UDP-GlcA => UDP-GalA (M00999)

## Related pathways
* Glycolysis / Gluconeogenesis; Citrate cycle (TCA cycle); Pentose phosphate pathway; Pentose and glucuronate interconversions; Fructose and mannose metabolism; Galactose metabolism; Ascorbate and aldarate metabolism; Fatty acid biosynthesis; Fatty acid degradation; Ubiquinone and other terpenoid-quinone biosynthesis; Oxidative phosphorylation; Arginine biosynthesis; Purine metabolism; Pyrimidine metabolism; Alanine, aspartate and glutamate metabolism; Glycine, serine and threonine metabolism; Monobactam biosynthesis; Cysteine and methionine metabolism; Valine, leucine and isoleucine degradation; Valine, leucine and isoleucine biosynthesis; Lysine biosynthesis; Lysine degradation; Penicillin and cephalosporin biosynthesis; Arginine and proline metabolism; Carbapenem biosynthesis; Histidine metabolism; Tyrosine metabolism; Phenylalanine metabolism; Chlorocyclohexane and chlorobenzene degradation; Benzoate degradation; Tryptophan metabolism; Phenylalanine, tyrosine and tryptophan biosynthesis; Novobiocin biosynthesis; Phenazine biosynthesis; beta-Alanine metabolism; Taurine and hypotaurine metabolism; Phosphonate and phosphinate metabolism; Selenocompound metabolism; Cyanoamino acid metabolism; D-Amino acid metabolism; Glutathione metabolism; Starch and sucrose metabolism; Other glycan degradation; Amino sugar and nucleotide sugar metabolism; Streptomycin biosynthesis; Lipopolysaccharide biosynthesis; O-Antigen nucleotide sugar biosynthesis; Exopolysaccharide biosynthesis; Peptidoglycan biosynthesis; Teichoic acid biosynthesis; Glycerolipid metabolism; Inositol phosphate metabolism; Glycerophospholipid metabolism; Sphingolipid metabolism; Pyruvate metabolism; Dioxin degradation; Xylene degradation; Toluene degradation; Polycyclic aromatic hydrocarbon degradation; Chloroalkane and chloroalkene degradation; Naphthalene degradation; Aminobenzoate degradation; Glyoxylate and dicarboxylate metabolism; Propanoate metabolism; Styrene degradation; Butanoate metabolism; C5-Branched dibasic acid metabolism; One carbon pool by folate; Methane metabolism; Carbon fixation by Calvin cycle; Other carbon fixation pathways; Thiamine metabolism; Riboflavin metabolism; Vitamin B6 metabolism; Nicotinate and nicotinamide metabolism; Pantothenate and CoA biosynthesis; Biotin metabolism; Lipoic acid metabolism; Folate biosynthesis; Porphyrin metabolism; Terpenoid backbone biosynthesis; Limonene degradation; Carotenoid biosynthesis; Pinene, camphor and geraniol degradation; Nitrogen metabolism; Sulfur metabolism; Caprolactam degradation; Degradation of flavonoids; Biosynthesis of various plant secondary metabolites
